One subsystem of Path2Models BMID000000140347, a genome-scale metabolic model of Aggregatibacter actinomycetemcomitans ANH9381: 23 reactions and 33 genes.
The model assigns no subsystems; reactions are grouped by the KEGG pathway of their KEGG reaction, so a group may be only a fragment of its pathway. Arrows are two-way because the pipeline did not curate directions.

1. CDP-diacylglycerol:L-serine 3-phosphatidyltransferase, EC 2.7.8.8
   H(+) + CMP + 3-sn-phosphatidyl-L-serine ⇌ a CDP-diacylglycerol + L-serine  (intracellular)
   Genes: ANH9381_0672 or MetaCyc_GHNV_486_MONOMER or MetaCyc_GHNV_646_MONOMER

2. CTP:phosphatidate cytidyltransferase, EC 2.7.7.41
   H(+) + diphosphate(3-) + a CDP-diacylglycerol ⇌ H(+) + a 1,2-diacylglycerol-3-phosphate + CTP(3-)  (intracellular)
   Genes: ANH9381_0573 or MetaCyc_GHNV_548_MONOMER

3. acyl-CoA:1-acyl-sn-glycerol-3-phosphate 2-O-acyltransferase, EC 2.3.1.51
   a 1,2-diacylglycerol-3-phosphate + CoA ⇌ 1-acyl-sn-glycerol 3-phosphate + acyl-CoA  (intracellular)
   Genes: ANH9381_0129 or MetaCyc_GHNV_122_MONOMER or MetaCyc_GHNV_815_MONOMER

4. acyl-CoA:sn-glycerol-3-phosphate 1-O-acyltransferase, EC 2.3.1.15
   CoA + 1-acyl-sn-glycerol 3-phosphate ⇌ acyl-CoA + sn-glycerol 3-phosphate(2-)  (intracellular)
   Genes: ANH9381_0195 or ANH9381_0336 or ANH9381_0706 or MetaCyc_GHNV_185_MONOMER or MetaCyc_GHNV_680_MONOMER

5. sn-Glycero-3-phosphoethanolamine glycerophosphohydrolase, EC 3.1.4.2, 3.1.4.46
   H2O + sn-glycero-3-phosphoethanolamine zwitterion ⇌ H(+) + ethanolamine + sn-glycerol 3-phosphate(2-)  (intracellular)
   Genes: ANH9381_0713

6. L-1-phosphatidylethanolamine:L-serine phosphatidyltransferase, EC 2.7.8.29
   ethanolamine + 3-sn-phosphatidyl-L-serine ⇌ sn-glycero-3-phosphoethanolamine zwitterion + L-serine  (intracellular)
   Genes: ANH9381_0344

7. 1-Acyl-sn-glycero-3-phosphoethanolamine aldehydohydrolase, EC 3.1.1.5
   H2O + 1-acyl-sn-glycero-3-phosphoethanolamine ⇌ H(+) + sn-glycero-3-phosphoethanolamine zwitterion + fatty acid anion  (intracellular)
   Genes: ANH9381_0680

8. L-2-Lysophosphatidylethanolamine aldehydohydrolase, EC 3.1.1.5
   H2O + 2-acyl-sn-glycero-3-phosphoethanolamine ⇌ sn-glycero-3-phosphoethanolamine zwitterion + fatty acid anion  (intracellular)
   Genes: ANH9381_0680

9. R02744, EC 3.1.1.5
   H2O + 2-acylglycerophosphocholine ⇌ H(+) + L-alpha-glycerophosphocholine + fatty acid anion  (intracellular)
   Genes: ANH9381_0680

10. 1-Acyl-sn-glycero-3-phosphocholine acylhydrolase, EC 3.1.1.4, 3.1.1.5
   H2O + 1-acylglycerophosphocholine ⇌ L-alpha-glycerophosphocholine + fatty acid anion  (intracellular)
   Genes: ANH9381_0680

11. sn-Glycero-3-phosphocholine glycerophosphohydrolase, EC 3.1.4.2, 3.1.4.46
   H2O + L-alpha-glycerophosphocholine ⇌ H(+) + sn-glycerol 3-phosphate(2-) + choline  (intracellular)
   Genes: ANH9381_0713

12. sn-Glycerol-3-phosphate:NAD+ 2-oxidoreductase, EC 1.1.1.261, 1.1.1.8, 1.1.1.94
   H(+) + NADH(2-) + glycerone phosphate ⇌ sn-glycerol 3-phosphate(2-) + NAD(+)  (intracellular)
   Genes: ANH9381_0632 or MetaCyc_GHNV_606_MONOMER or MetaCyc_GHNV_1552_MONOMER

13. sn-Glycerol-3-phosphate:NADP+ 2-oxidoreductase, EC 1.1.1.261, 1.1.1.94
   H(+) + NADPH + glycerone phosphate ⇌ NADP(+) + sn-glycerol 3-phosphate(2-)  (intracellular)
   Genes: ANH9381_0632 or MetaCyc_GHNV_606_MONOMER or MetaCyc_GHNV_1552_MONOMER

14. sn-Glycerol-3-phosphate:(acceptor) 2-oxidoreductase, EC 1.1.5.3, 1.1.99.5
   H(+) + sn-glycerol 3-phosphate(2-) + FAD ⇌ H(+) + FADH2 + glycerone phosphate  (intracellular)
   Genes: ANH9381_1606

15. Phosphatidylglycerophosphate phosphohydrolase, EC 3.1.3.27
   H2O + 3-(3-sn-phosphatidyl)-sn-glycerol 1-phosphate ⇌ sn-glycerol 3-phosphate(2-) + phosphate  (intracellular)
   Genes: ANH9381_1325 or ANH9381_2066 or MetaCyc_GHNV_1282_MONOMER or MetaCyc_GHNV_1979_MONOMER

16. CDP-diacylglycerol:sn-glycerol-3-phosphate 3-phosphatidyltransferase, EC 2.7.8.5
   H(+) + CMP + 3-(3-sn-phosphatidyl)-sn-glycerol 1-phosphate ⇌ a CDP-diacylglycerol + sn-glycerol 3-phosphate(2-)  (intracellular)
   Genes: ANH9381_0583 or ANH9381_1240 or MetaCyc_GHNV_1201_MONOMER

17. CDP-diacylglycerol:phosphatidylglycerol 3-phosphatidyltransferase, EC 2.7.8.-, 2.7.8.5
   H(+) + CMP + a cardiolipin ⇌ a CDP-diacylglycerol + sn-glycerol 3-phosphate(2-)  (intracellular)
   Genes: ANH9381_1636 or MetaCyc_GHNV_1581_MONOMER

18. R07390, EC 2.7.8.-
   alditol + a cardiolipin ⇌ 2 sn-glycerol 3-phosphate(2-)  (intracellular)
   Genes: ANH9381_1636 or MetaCyc_GHNV_1581_MONOMER

19. Phsophatidyl-L-serine carboxy-lyase, EC 4.1.1.65
   H(+) + 3-sn-phosphatidyl-L-serine ⇌ CO(2) + sn-glycero-3-phosphoethanolamine zwitterion  (intracellular)
   Genes: ANH9381_0344 or MetaCyc_GHNV_327_MONOMER

20. 2-Acyl-sn-glycero-3-phosphoethanolamine O-acyltransferase, EC 2.3.1.40
   2-acyl-sn-glycero-3-phosphoethanolamine + acyl-[acyl-carrier protein] ⇌ sn-glycero-3-phosphoethanolamine zwitterion + holo-[acyl-carrier protein]  (intracellular)
   Genes: ANH9381_1666

21. ATP:1,2-diacylglycerol 3-phosphotransferase, EC 2.7.1.107
   H(+) + a 1,2-diacylglycerol-3-phosphate + ADP ⇌ ATP + 1,2-diacyl-sn-glycerol  (intracellular)
   Genes: ANH9381_0937 or MetaCyc_GHNV_904_MONOMER

22. 1,2-diacyl-sn-glycerol 3-phosphate phosphohydrolase, EC 3.1.3.4, 3.1.3.81
   1,2-diacyl-sn-glycerol + phosphate ⇌ a 1,2-diacylglycerol-3-phosphate + H2O  (intracellular)
   Genes: ANH9381_0937

23. CTP:1,2-diacyl-sn-glycerol 3-phosphotransferase, EC 2.7.1.174
   H(+) + a 1,2-diacylglycerol-3-phosphate + CDP ⇌ 1,2-diacyl-sn-glycerol + CTP(3-)  (intracellular)
   Genes: ANH9381_0937

Genes: ANH9381_0672, MetaCyc_GHNV_486_MONOMER, MetaCyc_GHNV_646_MONOMER, ANH9381_0129, MetaCyc_GHNV_122_MONOMER, MetaCyc_GHNV_815_MONOMER, ANH9381_0195, ANH9381_0336, ANH9381_0706, MetaCyc_GHNV_185_MONOMER, MetaCyc_GHNV_680_MONOMER, ANH9381_0937, MetaCyc_GHNV_904_MONOMER, ANH9381_0713, ANH9381_0632, MetaCyc_GHNV_606_MONOMER, MetaCyc_GHNV_1552_MONOMER, ANH9381_1606, ANH9381_1325, ANH9381_2066, MetaCyc_GHNV_1282_MONOMER, MetaCyc_GHNV_1979_MONOMER, ANH9381_0680, ANH9381_0573, MetaCyc_GHNV_548_MONOMER, ANH9381_0344, MetaCyc_GHNV_327_MONOMER, ANH9381_1666, ANH9381_0583, ANH9381_1240, MetaCyc_GHNV_1201_MONOMER, ANH9381_1636, MetaCyc_GHNV_1581_MONOMER

Subsystem: Glycerophospholipid metabolism